One subsystem of Pseudomonas putida KT2440_GCF_000007565.2.seed (wupeng1998/PEAR), a genome-scale metabolic model of Pseudomonas putida KT2440: 10 reactions and 10 genes.
The model file names no subsystems; reactions are grouped by the subsystem or pathway that their identifiers have in BiGG, VMH, KEGG or MetaCyc, so a group may be only a fragment of its pathway.

1. rxn41452_c0, EC 2.1.1.197
   S-Adenosyl-L-methionine + Malonyl-acyl-carrierprotein- <-> S-Adenosyl-homocysteine + Malonyl-acp-methyl-ester  (cytosol)
   Genes: WP_010951717.1

2. 3-oxo-glutaryl-[acp] methyl ester synthase
   Malonyl-acyl-carrierprotein- + Malonyl-acp-methyl-ester <-> CO2 + ACP + 3-Ketoglutaryl-ACP-methyl-ester  (cytosol)
   Genes: WP_010953691.1 or WP_049586217.1 or WP_010954940.1 or WP_010952938.1 or WP_010954182.1

3. 3-oxo-glutaryl-[acp] methyl ester reductase, EC 1.1.1.100
   NADPH + H+ + 3-Ketoglutaryl-ACP-methyl-ester <-> NADP + 3-Hydroxyglutaryl-ACP-methyl-ester  (cytosol)
   Genes: WP_003247160.1

4. RXN-11477, EC 4.2.1.59
   3-Hydroxyglutaryl-ACP-methyl-ester -> H2O + Enoylglutaryl-ACP-methyl-esters  (cytosol)
   Genes: WP_003252314.1

5. RXN-11478, EC 1.3.1.10
   NADPH + H+ + Enoylglutaryl-ACP-methyl-esters <-> NADP + Glutaryl-ACP-methyl-esters  (cytosol)
   Genes: WP_010955296.1

6. RXN-11479, EC 2.3.1.41
   Malonyl-acyl-carrierprotein- + Glutaryl-ACP-methyl-esters -> CO2 + ACP + 3-Ketopimeloyl-ACP-methyl-esters  (cytosol)
   Genes: WP_010954940.1

7. 3-oxo-pimeloyl-[acp] methyl ester reductase, EC 1.1.1.100
   NADPH + H+ + 3-Ketopimeloyl-ACP-methyl-esters <-> NADP + 3-hydroxypimeloyl-ACP-methyl-esters  (cytosol)
   Genes: WP_003247160.1

8. RXN-11481, EC 4.2.1.59
   3-hydroxypimeloyl-ACP-methyl-esters -> H2O + Enoylpimeloyl-ACP-methyl-esters  (cytosol)
   Genes: WP_003252314.1

9. RXN-11482, EC 1.3.1.10
   NADPH + H+ + Enoylpimeloyl-ACP-methyl-esters <-> NADP + O-[S-(6-methoxycarbonylhexanoyl)pantetheine-4'-phosphoryl]-L-serine(1-) residue  (cytosol)
   Genes: WP_010955296.1

10. biotin synthase, EC 2.8.1.6
   2 S-Adenosyl-L-methionine + L-Cysteine + Dethiobiotin -> L-Alanine + 2 L-Methionine + BIOT + 2 5'-Deoxyadenosine  (cytosol)
   Genes: WP_010951714.1

Subsystem: biotin biosynthesis I